Reactions with no subsystem in an organism or community that the file does not name (part 2 of 3)
Subsystem of C_beijerinckii_791 (DriesClose/Validation-PaRMMoSaHN), a genome-scale metabolic model of an organism or community that the file does not name. It holds 363 reactions and 166 genes.

111. Na+/Propionate symporter (periplasm)
   Na+ [extracellular space] + Propionate [extracellular space] <=> Propionate [cytosol] + Na+ [cytosol]
   Genes: HFBJIN_17390 or HFBJIN_22820

112. diphosphate transport in via ABC system
   H2O [cytosol] + ATP [cytosol] + PPi [extracellular space] => PPi [cytosol] + Phosphate [cytosol] + H+ [cytosol] + ADP [cytosol]
   Genes: HFBJIN_26090

113. riboflavin transport in via proton symport
   H+ [extracellular space] + Riboflavin [extracellular space] => H+ [cytosol] + Riboflavin [cytosol]
   Genes: HFBJIN_11215

114. L-rhamnose transport via proton symport
   H+ [extracellular space] + L-Rhamnose [extracellular space] <=> H+ [cytosol] + L-Rhamnose [cytosol]
   Genes: HFBJIN_25240

115. salicin transport via PEP:Pyr PTS
   Phosphoenolpyruvate [cytosol] + Salicin [extracellular space] => Pyruvate [cytosol] + Salicin-6P [cytosol]
   Genes: HFBJIN_03880 or HFBJIN_03920

116. D-sorbitol transport in via proton symport
   H+ [extracellular space] + Sorbitol [extracellular space] <=> H+ [cytosol] + Sorbitol [cytosol]
   Genes: HFBJIN_00705

117. D-serine transport via proton symport, EC 2.A.3.1.-
   H+ [extracellular space] + D-Serine [extracellular space] <=> H+ [cytosol] + D-Serine [cytosol]
   Genes: HFBJIN_04400 or HFBJIN_14950 or HFBJIN_20285

118. sucrose transport via PEP:Pyr PTS
   Phosphoenolpyruvate [cytosol] + Sucrose [extracellular space] => Pyruvate [cytosol] + 6-Phosphosucrose [cytosol]
   Genes: HFBJIN_03880 or HFBJIN_22415 or HFBJIN_25585

119. L-tryptophan transport in via proton symport, EC 2.A.3.1.-
   H+ [extracellular space] + L-Tryptophan [extracellular space] <=> H+ [cytosol] + L-Tryptophan [cytosol]
   Genes: HFBJIN_04400 or HFBJIN_14950

120. D-galacturonate transport via proton symport, reversible, EC 2.A.1.14.-
   H+ [extracellular space] + D-Galacturonate [extracellular space] <=> H+ [cytosol] + D-Galacturonate [cytosol]
   Genes: HFBJIN_00705 or HFBJIN_23020

121. Xanthosine transport via proton symport
   H+ [extracellular space] + Xanthosine [extracellular space] <=> H+ [cytosol] + Xanthosine [cytosol]
   Genes: HFBJIN_21065

122. 2-dehydro-3-deoxy-D-gluconate transport via proton symport, reversible
   H+ [extracellular space] + 2-keto-3-deoxygluconate [extracellular space] <=> H+ [cytosol] + 2-keto-3-deoxygluconate [cytosol]
   Genes: HFBJIN_20490

123. Butyrate transport via proton symport, reversible
   H+ [extracellular space] + Butyrate [extracellular space] <=> H+ [cytosol] + Butyrate [cytosol]
   Genes: HFBJIN_17390 or HFBJIN_19560 or HFBJIN_22820

124. Adonitol transport in via proton symport
   H+ [extracellular space] + Ribitol [extracellular space] <=> H+ [cytosol] + Ribitol [cytosol]
   Genes: HFBJIN_18080

125. L-fucose transport via proton symport
   H+ [extracellular space] + L-Fucose [extracellular space] <=> H+ [cytosol] + L-Fucose [cytosol]
   Genes: HFBJIN_22675

126. L-alanine transport via ABC system (periplasm), EC 3.6.3.22
   H2O [cytosol] + ATP [cytosol] + L-Alanine [extracellular space] => Phosphate [cytosol] + H+ [cytosol] + ADP [cytosol] + L-Alanine [cytosol]
   Genes: HFBJIN_12465 or HFBJIN_14290 or HFBJIN_14860 or HFBJIN_24360 or HFBJIN_25235 or HFBJIN_25240 or HFBJIN_26060 or HFBJIN_26070

127. arsenite efflux via ATP hydrolysis (periplasm), EC 3.6.3.16, 7.3.2.h
   H2O [cytosol] + ATP [cytosol] + Arsenite [cytosol] => Phosphate [cytosol] + H+ [cytosol] + ADP [cytosol] + Arsenite [extracellular space]

128. Chloride/proton antiport
   H+ [cytosol] + 2 Cl- [extracellular space] <=> H+ [extracellular space] + 2 Cl- [cytosol]
   Genes: HFBJIN_00285 or HFBJIN_02550 or HFBJIN_02945 or HFBJIN_05330 or HFBJIN_09935 or HFBJIN_12560 or HFBJIN_12920 or HFBJIN_14345 or HFBJIN_14880 or HFBJIN_15150 or HFBJIN_20830 or HFBJIN_23020

129. deoxyguanosine transport in via proton symport (periplasm)
   H+ [extracellular space] + Deoxyguanosine [extracellular space] <=> H+ [cytosol] + Deoxyguanosine [cytosol]
   Genes: HFBJIN_21065

130. D-lactate transport via proton symport (periplasm)
   H+ [extracellular space] + D-Lactate [extracellular space] <=> H+ [cytosol] + D-Lactate [cytosol]
   Genes: HFBJIN_14930 or HFBJIN_22940

131. transport of d-lactate [extraorganism-cytosol](secondary symport)
   H+ [extracellular space] + D-Lactate [periplasm] <=> H+ [cytosol] + D-Lactate [cytosol]
   Genes: HFBJIN_14930 or HFBJIN_22940

132. deoxyuridine transport in via proton symport (periplasm)
   H+ [extracellular space] + Deoxyuridine [extracellular space] <=> H+ [cytosol] + Deoxyuridine [cytosol]
   Genes: HFBJIN_05330

133. transport of deoxyuridine [extraorganism-cytosol](secondary symport)
   H+ [extracellular space] + Deoxyuridine [periplasm] <=> H+ [cytosol] + Deoxyuridine [cytosol]
   Genes: HFBJIN_05330

134. Fructose transport via PEP:Pyr PTS (f6p generating) (periplasm)
   Phosphoenolpyruvate [cytosol] + D-Fructose [extracellular space] => Pyruvate [cytosol] + D-fructose-6-phosphate [cytosol]
   Genes: HFBJIN_01155 or HFBJIN_03880 or HFBJIN_03980 or HFBJIN_03990 or HFBJIN_09525 or HFBJIN_15000 or HFBJIN_18080

135. D-galactonate transport via proton symport (periplasm)
   H+ [extracellular space] + D-Galactonate [extracellular space] <=> H+ [cytosol] + D-Galactonate [cytosol]
   Genes: HFBJIN_23020

136. Mercury (Hg+2) ABC transporter (periplasm)
   H2O [cytosol] + ATP [cytosol] + Hg2+ [cytosol] => Phosphate [cytosol] + H+ [cytosol] + ADP [cytosol] + Hg2+ [extracellular space]
   Genes: HFBJIN_07820 or HFBJIN_24465

137. mercury (Hg+2) transport out via proton antiport (periplasm)
   H+ [extracellular space] + Hg2+ [cytosol] <=> H+ [cytosol] + Hg2+ [extracellular space]
   Genes: HFBJIN_15365

138. K(+)-importing ATPase, EC 3.6.3.10, 3.6.3.12, 7.2.2.d
   H2O [cytosol] + ATP [cytosol] + K+ [extracellular space] => Phosphate [cytosol] + H+ [cytosol] + ADP [cytosol] + K+ [cytosol]
   Genes: HFBJIN_01645 or HFBJIN_05620 or HFBJIN_07880 or HFBJIN_15765 or HFBJIN_21835

139. maltotetraose transport via ABC system (periplasm), EC 3.6.3.18, 7.5.2.1
   H2O [cytosol] + ATP [cytosol] + Maltotetraose [extracellular space] => Phosphate [cytosol] + H+ [cytosol] + ADP [cytosol] + Maltotetraose [cytosol]
   Genes: HFBJIN_05020

140. magnesium (Mg+2) transport in/out via proton antiport (periplasm)
   2 H+ [cytosol] + Mg [extracellular space] <=> 2 H+ [extracellular space] + Mg [cytosol]
   Genes: HFBJIN_09795 or HFBJIN_15140

141. Mg2+-importing ATPase, EC 3.6.3.2, 7.2.2.m
   H2O [cytosol] + ATP [cytosol] + Mg [extracellular space] => Phosphate [cytosol] + H+ [cytosol] + ADP [cytosol] + Mg [cytosol]
   Genes: HFBJIN_01645 or HFBJIN_05620 or HFBJIN_15765 or HFBJIN_21835

142. D-sorbitol transport via PEP:Pyr PTS (periplasm)
   Phosphoenolpyruvate [cytosol] + Sorbitol [extracellular space] => Pyruvate [cytosol] + Sorbitol 6-phosphate [cytosol]
   Genes: HFBJIN_01800

143. trehalose transport in via proton symporter
   TRHL [extracellular space] + H+ [extracellular space] <=> H+ [cytosol] + TRHL [cytosol]
   Genes: HFBJIN_00705 or HFBJIN_16140

144. sucrose transport in via proton symport
   H+ [extracellular space] + Sucrose [extracellular space] <=> H+ [cytosol] + Sucrose [cytosol]
   Genes: HFBJIN_00705

145. maltose transport in via proton symport
   Maltose [extracellular space] + H+ [extracellular space] <=> H+ [cytosol] + Maltose [cytosol]
   Genes: HFBJIN_00705 or HFBJIN_05020 or HFBJIN_14970 or HFBJIN_25290

146. D-fructose transport in via proton symport
   H+ [extracellular space] + D-Fructose [extracellular space] <=> H+ [cytosol] + D-Fructose [cytosol]
   Genes: HFBJIN_00705 or HFBJIN_23105

147. S-adenosylmethionine permease SAM3
   H+ [extracellular space] + S-Adenosyl-L-methionine [extracellular space] <=> H+ [cytosol] + S-Adenosyl-L-methionine [cytosol]
   Genes: HFBJIN_04400

148. coproporphyrinogen-III:S-adenosyl-L-methionine oxidoreductase(decarboxylating), EC 1.3.98.3
   2 S-Adenosyl-L-methionine + CoproporphyrinogenIII => 2 CO2 + 2 L-Methionine + 2 5'-Deoxyadenosine + ProtoporphyrinogenIX  (cytosol)

149. L-methionine transport out via proton antiport
   L-Methionine [cytosol] + H+ [extracellular space] => H+ [cytosol] + L-Methionine [extracellular space]
   Genes: HFBJIN_04400 or HFBJIN_14950

150. nonpolar-amino-acid-transporting ATPase, EC 3.6.3.22
   H2O [cytosol] + ATP [cytosol] + L-Methionine [extracellular space] => Phosphate [cytosol] + H+ [cytosol] + ADP [cytosol] + L-Methionine [cytosol]
   Genes: HFBJIN_14290 or HFBJIN_15620 or HFBJIN_26060

151. L-methionine reversible transport via proton symport
   H+ [extracellular space] + L-Methionine [extracellular space] <=> H+ [cytosol] + L-Methionine [cytosol]
   Genes: HFBJIN_04400 or HFBJIN_14950

152. protoporphyrinogen oxidase (anaerobic), EC 1.3.3.4
   3 Fumarate + ProtoporphyrinogenIX => 3 Succinate + Protoporphyrin  (cytosol)

153. Transport of succinate, extracellular, EC 2.A.56.-.-
   2 H+ [extracellular space] + Succinate [extracellular space] <=> 2 H+ [cytosol] + Succinate [cytosol]
   Genes: HFBJIN_08260 or HFBJIN_09935 or HFBJIN_16735 or HFBJIN_25995

154. succinate transport out via proton antiport (periplasm)
   Succinate [cytosol] + H+ [extracellular space] => H+ [cytosol] + Succinate [extracellular space]
   Genes: HFBJIN_08260 or HFBJIN_09935 or HFBJIN_16735 or HFBJIN_25995

155. Succinate transport via ABC system
   H2O [cytosol] + ATP [cytosol] + Succinate [extracellular space] => Phosphate [cytosol] + H+ [cytosol] + ADP [cytosol] + Succinate [cytosol]
   Genes: HFBJIN_04425

156. protoheme ferro-lyase (protoporphyrin-forming), EC 4.99.1.1
   Fe2+ + Protoporphyrin <=> 2 H+ + Heme  (cytosol)

157. heme-transporting ATPase, EC 3.6.3.41
   H2O [cytosol] + ATP [cytosol] + Heme [cytosol] => Phosphate [cytosol] + H+ [cytosol] + ADP [cytosol] + Heme [extracellular space]
   Genes: HFBJIN_05650 or HFBJIN_20330

158. Heme transport via ABC system
   H2O [cytosol] + ATP [cytosol] + Heme [extracellular space] => Phosphate [cytosol] + H+ [cytosol] + ADP [cytosol] + Heme [cytosol]
   Genes: HFBJIN_05650 or HFBJIN_20330

159. Lead (Pb+2) ABC transporter
   H2O [cytosol] + ATP [cytosol] + Pb [cytosol] => Phosphate [cytosol] + H+ [cytosol] + ADP [cytosol] + Pb [extracellular space]
   Genes: HFBJIN_07820 or HFBJIN_15900 or HFBJIN_24465

160. H+/K+ gastric/non-gastric P-ATPase and ABC ATPase
   H2O [cytosol] + ATP [cytosol] + K+ [extracellular space] => Phosphate [cytosol] + ADP [cytosol] + H+ [extracellular space] + K+ [cytosol]
   Genes: HFBJIN_01645 or HFBJIN_05620 or HFBJIN_07880 or HFBJIN_15765 or HFBJIN_21835

161. Na+/K+-exchanging ATPase
   H2O [cytosol] + ATP [cytosol] + Na+ [cytosol] + K+ [extracellular space] => Phosphate [cytosol] + H+ [cytosol] + ADP [cytosol] + Na+ [extracellular space] + K+ [cytosol]
   Genes: HFBJIN_01645 or HFBJIN_05620 or HFBJIN_07880 or HFBJIN_15765 or HFBJIN_21835

162. potassium sodium antiporter
   Na+ [extracellular space] + K+ [cytosol] <=> Na+ [cytosol] + K+ [extracellular space]
   Genes: HFBJIN_10540 or HFBJIN_14105 or HFBJIN_14770 or HFBJIN_15755 or HFBJIN_15760 or HFBJIN_16735 or HFBJIN_20830 or HFBJIN_23020

163. L-arabinose transport via ABC system
   H2O [cytosol] + ATP [cytosol] + D-Arabinose [extracellular space] => Phosphate [cytosol] + H+ [cytosol] + ADP [cytosol] + D-Arabinose [cytosol]
   Genes: HFBJIN_05020 or HFBJIN_12400 or HFBJIN_14145 or HFBJIN_21065 or HFBJIN_22675 or HFBJIN_22735

164. D-Arabinose transport via proton symport
   H+ [extracellular space] + D-Arabinose [extracellular space] <=> H+ [cytosol] + D-Arabinose [cytosol]
   Genes: HFBJIN_00705 or HFBJIN_07485 or HFBJIN_09935 or HFBJIN_14770 or HFBJIN_15740 or HFBJIN_20830 or HFBJIN_23105

165. CoA transporter
   CoA [extracellular space] <=> CoA [cytosol]
   Genes: HFBJIN_10905

166. ATP phosphohydrolase (polar-amino-acid-importing), EC 3.6.3.21
   H2O [cytosol] + ATP [cytosol] + Glycine [extracellular space] => Phosphate [cytosol] + H+ [cytosol] + ADP [cytosol] + Glycine [cytosol]
   Genes: HFBJIN_14290 or HFBJIN_14855 or HFBJIN_14860

167. ATP phosphohydrolase (polar-amino-acid-importing), EC 3.6.3.21
   H2O [cytosol] + ATP [cytosol] + L-Serine [extracellular space] => Phosphate [cytosol] + H+ [cytosol] + ADP [cytosol] + L-Serine [cytosol]
   Genes: HFBJIN_14290 or HFBJIN_21220 or HFBJIN_24360 or HFBJIN_26060 or HFBJIN_26070

168. rxn11140
   H2O [cytosol] + ATP [cytosol] + Maltodextrin [extracellular space] => Phosphate [cytosol] + H+ [cytosol] + ADP [cytosol] + Maltodextrin [cytosol]
   Genes: HFBJIN_05020 or HFBJIN_14970 or HFBJIN_25290

169. ammonia transporter
   H+ [extracellular space] + NH3 [extracellular space] => H+ [cytosol] + NH3 [cytosol]
   Genes: HFBJIN_25985

170. phosphate ABC transporter permease protein
   PPi [cytosol] + 3 H+ [cytosol] => 3 H+ [extracellular space] + PPi [extracellular space]
   Genes: HFBJIN_26090

171. transport of lactate [extraorganism-cytosol](secondary symport)
   H+ [extracellular space] + L-Lactate [periplasm] <=> H+ [cytosol] + L-Lactate [cytosol]
   Genes: HFBJIN_14930 or HFBJIN_22940

172. L-lactate reversible transport via proton symport
   H+ [extracellular space] + L-Lactate [extracellular space] <=> H+ [cytosol] + L-Lactate [cytosol]
   Genes: HFBJIN_14930 or HFBJIN_22940

173. L-lactate transport out via proton antiport
   L-Lactate [cytosol] + H+ [extracellular space] => H+ [cytosol] + L-Lactate [extracellular space]
   Genes: HFBJIN_14930 or HFBJIN_22940

174. transport of fumarate [extraorganism-cytosol](secondary symport)
   H+ [extracellular space] + Fumarate [periplasm] <=> H+ [cytosol] + Fumarate [cytosol]
   Genes: HFBJIN_08260 or HFBJIN_09935 or HFBJIN_16735 or HFBJIN_25995

175. Transport of dicarboxylates, extracellular, EC 2.A.56.-.-
   2 H+ [extracellular space] + Fumarate [extracellular space] <=> 2 H+ [cytosol] + Fumarate [cytosol]
   Genes: HFBJIN_08260 or HFBJIN_09935 or HFBJIN_16735 or HFBJIN_25995

176. FUMt3
   Fumarate [cytosol] + H+ [extracellular space] => H+ [cytosol] + Fumarate [extracellular space]
   Genes: HFBJIN_08260 or HFBJIN_09935 or HFBJIN_16735 or HFBJIN_25995

177. transport of no3- [extraorganism-cytosol](secondary symport)
   H+ [extracellular space] + Nitrate [periplasm] <=> H+ [cytosol] + Nitrate [cytosol]
   Genes: HFBJIN_15275

178. nitrate transport in via proton symport
   Nitrate [extracellular space] + H+ [extracellular space] <=> H+ [cytosol] + Nitrate [cytosol]
   Genes: HFBJIN_15275

179. NO3t3
   Nitrate [cytosol] + H+ [extracellular space] => H+ [cytosol] + Nitrate [extracellular space]
   Genes: HFBJIN_15275

180. nitrate-transporting ATPase, EC 3.6.3.26, 7.3.2.e
   H2O [cytosol] + ATP [cytosol] + Nitrate [extracellular space] => Phosphate [cytosol] + H+ [cytosol] + ADP [cytosol] + Nitrate [cytosol]
   Genes: HFBJIN_03315 or HFBJIN_19450

181. transport of benzoate [periplasm-cytosol](secondary symport) irreversible
   H+ [extracellular space] + Benzoate [extracellular space] <=> H+ [cytosol] + Benzoate [cytosol]
   Genes: HFBJIN_16735

182. transport of l-tyrosine [extraorganism-cytosol](secondary symport)
   H+ [extracellular space] + L-Tyrosine [periplasm] <=> H+ [cytosol] + L-Tyrosine [cytosol]
   Genes: HFBJIN_04400 or HFBJIN_14950

183. TYRt6, EC 2.A.3.1.-
   H+ [extracellular space] + L-Tyrosine [extracellular space] <=> H+ [cytosol] + L-Tyrosine [cytosol]
   Genes: HFBJIN_04400 or HFBJIN_14950

184. L-tyrosine transport in via proton antiport (vacuolar)
   L-Tyrosine [cytosol] + H+ [extracellular space] => H+ [cytosol] + L-Tyrosine [extracellular space]
   Genes: HFBJIN_04400 or HFBJIN_14950

185. transport of fe+2 [extraorganism-cytosol](secondary symport)
   H+ [extracellular space] + Fe2+ [periplasm] => H+ [cytosol] + Fe2+ [cytosol]
   Genes: HFBJIN_15140 or HFBJIN_15365 or HFBJIN_20690

186. Transport of Fe2+
   H+ [extracellular space] + Fe2+ [extracellular space] <=> H+ [cytosol] + Fe2+ [cytosol]
   Genes: HFBJIN_15140 or HFBJIN_15365 or HFBJIN_20690

187. iron (Fe+2) transport out via proton antiport (periplasm)
   Fe2+ [cytosol] + H+ [extracellular space] => H+ [cytosol] + Fe2+ [extracellular space]
   Genes: HFBJIN_15140 or HFBJIN_15365 or HFBJIN_20690

188. iron (II) transport via ABC system
   H2O [cytosol] + ATP [cytosol] + Fe2+ [extracellular space] => Phosphate [cytosol] + H+ [cytosol] + ADP [cytosol] + Fe2+ [cytosol]
   Genes: HFBJIN_02700 or HFBJIN_05650 or HFBJIN_11135 or HFBJIN_11140 or HFBJIN_12465 or HFBJIN_12770 or HFBJIN_14440 or HFBJIN_15520 or HFBJIN_15545 or HFBJIN_15630 or HFBJIN_15900 or HFBJIN_17180 or HFBJIN_18985 or HFBJIN_19260 or HFBJIN_19270 or HFBJIN_21310 or HFBJIN_24465 or HFBJIN_25290

189. S-Adenosyl-L-methionine:uroporphyrin-III C-methyltransferase, EC 4.99.1.4
   Fe2+ + Sirohydrochlorin => 2 H+ + Siroheme  (cytosol)

190. D-Glucosamine transport via proton antiport
   GLUM [cytosol] + H+ [extracellular space] => H+ [cytosol] + GLUM [extracellular space]
   Genes: HFBJIN_00705 or HFBJIN_23105

191. D-glucosamine transport via PEP:Pyr PTS
   Phosphoenolpyruvate [cytosol] + GLUM [extracellular space] => Pyruvate [cytosol] + D-Glucosamine phosphate [cytosol]
   Genes: HFBJIN_03880 or HFBJIN_03980 or HFBJIN_04165 or HFBJIN_13740 or HFBJIN_18080 or HFBJIN_22225 or HFBJIN_23040 or HFBJIN_23055 or HFBJIN_23890

192. Xylitol transport via proton symport
   H+ [extracellular space] + Xylitol [extracellular space] <=> H+ [cytosol] + Xylitol [cytosol]
   Genes: HFBJIN_00705

193. Itaconate transport via proton symport
   2 H+ [extracellular space] + Itaconate [extracellular space] <=> 2 H+ [cytosol] + Itaconate [cytosol]
   Genes: HFBJIN_16735

194. Mannitol transport via proton symport
   H+ [extracellular space] + D-Mannitol [extracellular space] <=> H+ [cytosol] + D-Mannitol [cytosol]
   Genes: HFBJIN_00705

195. Cellobiose transport via proton symport
   H+ [extracellular space] + CELB [extracellular space] <=> H+ [cytosol] + CELB [cytosol]
   Genes: HFBJIN_00705 or HFBJIN_19280

196. NAD transport, nuclear through pores
   NAD [extracellular space] <=> NAD [cytosol]
   Genes: HFBJIN_16525

197. NADH-Ubiquinone Oxidoreductase (Na+ translocating)
   H+ [cytosol] + NADH [cytosol] + 2 Na+ [cytosol] + Ubiquinone-8 [cytosol] => NAD [cytosol] + 2 Na+ [extracellular space] + Ubiquinol-8 [cytosol]
   Genes: HFBJIN_00285 or HFBJIN_02550 or HFBJIN_02945 or HFBJIN_05095 or HFBJIN_05330 or HFBJIN_07485 or HFBJIN_07990 or HFBJIN_08260 or HFBJIN_09480 or HFBJIN_09795 or HFBJIN_12560 or HFBJIN_12920 or HFBJIN_14105 or HFBJIN_14880 or HFBJIN_15150 or HFBJIN_15760 or HFBJIN_20595 or HFBJIN_20830 or HFBJIN_23020

198. Arsenite transporter
   H+ [extracellular space] + Arsenate [extracellular space] <=> H+ [cytosol] + Arsenate [cytosol]
   Genes: HFBJIN_10985

199. 4-Aminobutyrate transport via ABC system
   H2O [cytosol] + ATP [cytosol] + GABA [extracellular space] => Phosphate [cytosol] + H+ [cytosol] + ADP [cytosol] + GABA [cytosol]
   Genes: HFBJIN_25290 or HFBJIN_26070

200. D-mannose transport via ABC system
   H2O [cytosol] + ATP [cytosol] + D-Mannose [extracellular space] => Phosphate [cytosol] + H+ [cytosol] + ADP [cytosol] + D-Mannose [cytosol]
   Genes: HFBJIN_05020 or HFBJIN_22735 or HFBJIN_25240

201. D-mannitol transport via ABC system
   H2O [cytosol] + ATP [cytosol] + D-Mannitol [extracellular space] => Phosphate [cytosol] + H+ [cytosol] + ADP [cytosol] + D-Mannitol [cytosol]
   Genes: HFBJIN_05020

202. TRANS-RXNAVI-26716.ce
   GTP [cytosol] + H+ [extracellular space] => H+ [cytosol] + GTP [extracellular space]
   Genes: HFBJIN_23020

203. Deoxycholate transporter
   H+ [cytosol] + Deoxycholate [cytosol] <=> H+ [extracellular space] + Deoxycholate [extracellular space]
   Genes: HFBJIN_00285 or HFBJIN_12920 or HFBJIN_14880 or HFBJIN_15150 or HFBJIN_15740 or HFBJIN_20830

204. Cholate transporter
   H+ [cytosol] + Cholate [cytosol] <=> Cholate [extracellular space] + H+ [extracellular space]
   Genes: HFBJIN_20830

205. folate ABC transporter
   H2O [cytosol] + ATP [cytosol] + Folate [extracellular space] => Phosphate [cytosol] + H+ [cytosol] + ADP [cytosol] + Folate [cytosol]
   Genes: HFBJIN_01085

206. N acetylgalactosamine via PTS
   H+ [cytosol] + Phosphoenolpyruvate [cytosol] + N-Acetyl-D-chondrosamine [extracellular space] => Pyruvate [cytosol] + N-Acetyl-D-galactosamine 6-phosphate [cytosol]
   Genes: HFBJIN_03980 or HFBJIN_15025

207. putative sulfoquinovose transporter
   H+ [extracellular space] + 6-deoxy-6-sulfo-D-glucopyranose [extracellular space] <=> H+ [cytosol] + 6-deoxy-6-sulfo-D-glucopyranose [cytosol]
   Genes: HFBJIN_09480

208. DHPS transporter
   H+ [extracellular space] + (S)-2,3-Dihydroxypropane-1-sulfonate-e0 [extracellular space] <=> H+ [cytosol] + (S)-2,3-Dihydroxypropane-1-sulfonate-c0 [cytosol]
   Genes: HFBJIN_09480

209. H2Ot5
   H2O [extracellular space] <=> H2O [cytosol]

210. CO2 transporter via diffusion
   CO2 [extracellular space] <=> CO2 [cytosol]

211. O2 transport via diffusion
   O2 [extracellular space] <=> O2 [cytosol]

212. 5-Methylthio-D-ribose transport in/out via proton symport
   H+ [extracellular space] + 5-Methylthio-D-ribose [extracellular space] <=> H+ [cytosol] + 5-Methylthio-D-ribose [cytosol]

213. (R)-Propane-1,2-diol transport via diffusion (extracellular to periplasm)
   (R)-1,2-Propanediol [cytosol] <=> (R)-1,2-Propanediol [extracellular space]

214. (S)-Propane-1,2-diol transport via diffusion (extracellular to periplasm)
   1,2-Propanediol [cytosol] <=> 1,2-Propanediol [extracellular space]

215. Cyanide transport via diffusion (extracellular to periplasm)
   HCN [cytosol] <=> HCN [extracellular space]

216. Dimethyl sulfoxide transport via diffusion (extracellular to periplasm)
   DMSO [cytosol] <=> DMSO [extracellular space]

217. Dimethyl sulfide transport via diffusion (extracellular to periplasm)
   Methyl sulfide [cytosol] <=> Methyl sulfide [extracellular space]

218. ethanol transport via diffusion (extracellular to periplasm)
   Ethanol [cytosol] <=> Ethanol [extracellular space]

219. formaldehyde transport via diffusion (extracellular to periplasm)
   Formaldehyde [cytosol] <=> Formaldehyde [extracellular space]

220. Glyceraldehyde transport via diffusion (extracellular to periplasm)
   D-Glyceraldehyde [cytosol] <=> D-Glyceraldehyde [extracellular space]

221. hydrogen peroxide transport via diffusion (external)
   H2O2 [cytosol] <=> H2O2 [extracellular space]

222. h2s transport (periplasm)
   H+ [cytosol] + H2S [cytosol] <=> H+ [extracellular space] + H2S [extracellular space]

223. hydrogen transport via diffusion (extracellular to periplasm)
   H2 [cytosol] <=> H2 [extracellular space]

224. Indole transport via diffusion (extracellular to periplasm)
   indol [cytosol] <=> indol [extracellular space]

225. molybdate transport via diffusion (extracellular to periplasm)
   Molybdate [cytosol] <=> Molybdate [extracellular space]

226. nitrious oxide transport via diffusion (extracellular to periplasm)
   Nitrous oxide [cytosol] <=> Nitrous oxide [extracellular space]

227. nitric oxide transport via diffusion (extracellular to periplasm)
   NO [cytosol] <=> NO [extracellular space]

228. propanal transport via diffusion (extracellular to periplasm)
   Propanal [cytosol] <=> Propanal [extracellular space]

229. Trimethylamine N-oxide transport via diffusion (extracellular to periplasm)
   (CH3)3NO [cytosol] <=> (CH3)3NO [extracellular space]

230. Methanethiol Transport
   MTTL [extracellular space] <=> MTTL [cytosol]

231. Methane Transport
   Methane [extracellular space] <=> Methane [cytosol]

232. CO transporter via diffusion
   CO [cytosol] + H+ [extracellular space] <=> H+ [cytosol] + CO [extracellular space]

233. Methanol diffusion
   Methanol [extracellular space] <=> Methanol [cytosol]

234. Nitrogen exchange, diffusion
   N2 [extracellular space] <=> N2 [cytosol]

235. Ex16
   hn [extracellular space] <=> hn [cytosol]

236. TrnRxn_cpd03662
   n-Butanol [cytosol] <=> n-Butanol [extracellular space]

237. Acetone diffusion
   Acetone [cytosol] <=> Acetone [extracellular space]

238. rxn90023_c0
   1,3-Propanediol [cytosol] <=> 1,3-Propanediol [extracellular space]

239. Indole-3-Propionate transport
   H+ [cytosol] + 3-(1H-indol-3-yl)propanoate [cytosol] <=> H+ [extracellular space] + 3-(1H-indol-3-yl)propanoate [extracellular space]

240. 3-phenylpropionate transport via proton symport, reversible (periplasm)
   H+ [extracellular space] + Phenylpropanoate [extracellular space] <=> H+ [cytosol] + Phenylpropanoate [cytosol]

241. Phloretate-transport
   H+ [cytosol] + Phloretate [cytosol] <=> H+ [extracellular space] + Phloretate [extracellular space]

242. CTP:sn-glycerol-3-phosphate cytidylyltransferase, EC 2.7.7.39
   CTP + Glycerol-3-phosphate <=> PPi + CDPglycerol  (cytosol)

243. CDP-glycerol:poly(glycerophosphate) glycerophosphotransferase, EC 2.7.8.12
   N-Acetyl-beta-D-mannosaminyl-1,4-N-acetyl-D- glucosaminyldiphosphoundecaprenol + 45 CDPglycerol <=> 45 H+ + 45 CMP + Prenol-45n teichoic acid  (cytosol)

244. Poly(glycerol-phosphate) alpha-glucosyltransferase, EC 2.4.1.52
   45 UDP-glucose + Prenol-45n teichoic acid <=> 45 UDP + Prenol-45n teichoic acid-glucose substituted  (cytosol)

245. stearoyl-lipoteichoic acid synthesis (n=24), linked, unsubstituted, EC 2.7.8.12
   24 CDPglycerol + Diglucosyl-1,2 distearoylglycerol <=> 24 H+ + 24 CMP + Stearoyllipoteichoic acid (n=24), linked, unsubstituted  (cytosol)

246. stearoyl-lipoteichoic acid synthesis (n=24), linked, glucose substituted, EC 2.4.1.52
   24 UDP-glucose + Stearoyllipoteichoic acid (n=24), linked, unsubstituted <=> 24 UDP + Stearoyllipoteichoic acid (n=24), linked, glucose substituted  (cytosol)

247. stearoyl-lipoteichoic acid synthesis (n=24), linked, N-acetylglucosamine substituted, EC 2.7.8.-
   24 UDP-N-acetylglucosamine + Stearoyllipoteichoic acid (n=24), linked, unsubstituted <=> 24 UDP + Stearoyllipoteichoic acid (n=24), linked, N-acetyl-D-glucosamine  (cytosol)